157 (SBRG/bigg_models): Alternate Carbon Metabolism
Organism: an organism or community that the file does not name
174 reactions and 153 genes.

1. Arabinose-5-phosphate isomerase, EC 5.3.1.13
   D-Ribulose 5-phosphate ⇌ D-Arabinose 5-phosphate  (cytosol)
   Genes: NRG857_15855 or NRG857_13250

2. Alpha-amylase
   1,4-alpha-D-glucan → Maltohexaose  (cytosol)
   Genes: NRG857_09625

3. Amylomaltase (maltohexaose), EC 2.4.1.25
   Maltohexaose + Maltose → Maltoheptaose + D-Glucose  (cytosol)
   Genes: NRG857_16910

4. D-glucose O-acetyltransferase, EC 2.3.1.79
   D-Glucose + Acetyl-CoA ⇌ Coenzyme A + 6-Acetyl-D-glucose  (cytosol)
   Genes: NRG857_02170

5. Xylose isomerase, EC 5.3.1.5
   D-Glucose ⇌ D-Fructose  (cytosol)
   Genes: NRG857_17750

6. Hexokinase (D-fructose:ATP), EC 2.7.1.1, 2.7.1.4
   D-Fructose + ATP → H+ + D-Fructose 6-phosphate + ADP  (cytosol)
   Genes: NRG857_01850

7. Allulose 6-phosphate epimerase, EC 5.1.3, 5.1.3.-
   Allulose 6-phosphate ⇌ D-Fructose 6-phosphate  (cytosol)
   Genes: NRG857_20495

8. D-fructose 6-phosphate phosphatase
   D-Fructose 6-phosphate + H2O → Phosphate + D-Fructose  (cytosol)
   Genes: NRG857_03685

9. Mannitol-1-phosphate 5-dehydrogenase, EC 1.1.1.17
   D-Mannitol 1-phosphate + Nicotinamide adenine dinucleotide ⇌ H+ + Nicotinamide adenine dinucleotide - reduced + D-Fructose 6-phosphate  (cytosol)
   Genes: NRG857_17895

10. Mannose-6-phosphate isomerase, EC 5.3.1.8
   D-Mannose 6-phosphate ⇌ D-Fructose 6-phosphate  (cytosol)
   Genes: NRG857_08080

11. Sorbitol-6-phosphate dehydrogenase, EC 1.1.1.140
   Nicotinamide adenine dinucleotide + D-Sorbitol 6-phosphate ⇌ H+ + D-Fructose 6-phosphate + Nicotinamide adenine dinucleotide - reduced  (cytosol)
   Genes: NRG857_13235

12. Maltodextrin glucosidase (maltoheptaose), EC 3.2.1.20
   H2O + Maltoheptaose → D-Glucose + Maltohexaose  (cytosol)
   Genes: NRG857_01890

13. Maltodextrin glucosidase (maltohexaose), EC 3.2.1.20
   Maltohexaose + H2O → Maltopentaose + D-Glucose  (cytosol)
   Genes: NRG857_01890

14. Amylomaltase (maltopentaose), EC 2.4.1.25
   Maltose + Maltopentaose → Maltohexaose + D-Glucose  (cytosol)
   Genes: NRG857_16910

15. Maltodextrin phosphorylase (maltohexaose), EC 2.4.1.1
   Maltohexaose + Phosphate ⇌ Maltopentaose + D-Glucose 1-phosphate  (cytosol)
   Genes: NRG857_16915

16. Maltodextrin phosphorylase (maltopentaose), EC 2.4.1.1
   Maltopentaose + Phosphate ⇌ D-Glucose 1-phosphate + Maltotetraose  (cytosol)
   Genes: NRG857_16915

17. Maltodextrin phosphorylase (maltoheptaose), EC 2.4.1.1
   Phosphate + Maltoheptaose ⇌ Maltohexaose + D-Glucose 1-phosphate  (cytosol)
   Genes: NRG857_16915

18. Phosphoglucomutase, EC 5.4.2.2, 5.4.2.5, 5.4.2.8
   D-Glucose 1-phosphate ⇌ D-Glucose 6-phosphate  (cytosol)
   Genes: yqaB or NRG857_03110

19. Alpha,alpha-trehalose-phosphate synthase (UDP-forming), EC 2.4.1.15
   D-Glucose 6-phosphate + UDPglucose → UDP + H+ + alpha,alpha'-Trehalose 6-phosphate  (cytosol)
   Genes: NRG857_09490

20. Trehalose-6-phosphate hydrolase, EC 3.2.1.122, 3.2.1.93
   alpha,alpha'-Trehalose 6-phosphate + H2O → D-Glucose + D-Glucose 6-phosphate  (cytosol)
   Genes: NRG857_21565

21. Trehalose-phosphatase, EC 3.1.3.12
   alpha,alpha'-Trehalose 6-phosphate + H2O → Trehalose + Phosphate  (cytosol)
   Genes: NRG857_09495

22. Alpha,alpha-trehalase, EC 3.2.1.28
   H2O + Trehalose → 2 D-Glucose  (cytosol)
   Genes: NRG857_17485

23. UDPglucose--hexose-1-phosphate uridylyltransferase, EC 2.7.7.12
   alpha-D-Galactose 1-phosphate + UDPglucose ⇌ UDPgalactose + D-Glucose 1-phosphate  (cytosol)
   Genes: NRG857_03355

24. UDPglucose 4-epimerase, EC 5.1.3.2
   UDPglucose ⇌ UDPgalactose  (cytosol)
   Genes: NRG857_03360

25. Amylomaltase (maltotetraose), EC 2.4.1.25
   Maltotetraose + Maltose → D-Glucose + Maltopentaose  (cytosol)
   Genes: NRG857_16910

26. Maltodextrin glucosidase (maltopentaose), EC 3.2.1.20, 3.2.1.74
   H2O + Maltopentaose → D-Glucose + Maltotetraose  (cytosol)
   Genes: NRG857_01890

27. Maltodextrin glucosidase (maltotetraose)
   Maltotetraose + H2O → D-Glucose + Maltotriose  (cytosol)
   Genes: NRG857_01890

28. Amylomaltase (maltotriose), EC 2.4.1.25
   Maltose + Maltotriose → D-Glucose + Maltotetraose  (cytosol)
   Genes: NRG857_16910

29. Maltodextrin glucosidase (maltotriose), EC 3.2.1.20
   H2O + Maltotriose → D-Glucose + Maltose  (cytosol)
   Genes: NRG857_01890

30. Maltose O-acetyltransferase, EC 2.3.1.79
   Maltose + Acetyl-CoA ⇌ Coenzyme A + Acetyl-maltose  (cytosol)
   Genes: NRG857_02170

31. Alpha-amylase (periplasm)
   1,4-alpha-D-glucan → Maltohexaose  (periplasm)
   Genes: NRG857_17780

32. Arbutin 6-phosphate glucohydrolase, EC 3.2.1.86
   Arbutin 6-phosphate + H2O → D-Glucose 6-phosphate + Hydroquinone  (cytosol)
   Genes: NRG857_14245

33. Acetyl-CoA:acetoacetyl-CoA transferase, EC 2.8.3.8, 2.8.3.9
   Acetyl-CoA + Acetoacetate → Acetate + Acetoacetyl-CoA  (cytosol)
   Genes: NRG857_11270 and NRG857_11275

34. N-acetylmuramate 6-phosphate hydrolase, EC 4.2.1.126
   N-acetylmuramate 6-phosphate + H2O → N-Acetyl-D-glucosamine 6-phosphate + D-Lactate  (cytosol)
   Genes: NRG857_12165

35. N-acetylglucosamine-6-phosphate deacetylase, EC 3.5.1.25
   N-Acetyl-D-glucosamine 6-phosphate + H2O → Acetate + D-Glucosamine 6-phosphate  (cytosol)
   Genes: NRG857_03010

36. Glucosamine-6-phosphate deaminase, EC 3.5.99.6
   D-Glucosamine 6-phosphate + H2O → D-Fructose 6-phosphate + Ammonium  (cytosol)
   Genes: NRG857_03015

37. N-acetylmannosamine 6-phosphate epimerase, EC 5.1.3.9
   N-Acetyl-D-mannosamine 6-phosphate ⇌ N-Acetyl-D-glucosamine 6-phosphate  (cytosol)
   Genes: NRG857_15955

38. N-Acetylneuraminate lyase, EC 4.1.3.3
   N-Acetylneuraminate → Pyruvate + N-Acetyl-D-mannosamine  (cytosol)
   Genes: NRG857_15965

39. N-acetyl-D-mannosamine kinase, EC 2.7.1.60
   N-Acetyl-D-mannosamine + ATP → N-Acetyl-D-mannosamine 6-phosphate + H+ + ADP  (cytosol)
   Genes: NRG857_15950

40. 2-dehydro-3-deoxy-6-phosphogalactonate aldolase, EC 4.1.2.21, 4.1.2.55
   2-Dehydro-3-deoxy-D-galactonate 6-phosphate ⇌ Pyruvate + Glyceraldehyde 3-phosphate  (cytosol)
   Genes: NRG857_18395

41. Tagatose-bisphosphate aldolase, EC 4.1.2.40
   D-Tagatose 1,6-biphosphate ⇌ Dihydroxyacetone phosphate + Glyceraldehyde 3-phosphate  (cytosol)
   Genes: (NRG857_15555 and NRG857_15590) or (NRG857_10635 and NRG857_10640)

42. L-fuculose 1-phosphate aldolase, EC 4.1.2.17
   L-Fuculose 1-phosphate ⇌ Dihydroxyacetone phosphate + L-Lactaldehyde  (cytosol)
   Genes: NRG857_13410 or NRG857_13715

43. Glycerol-3-phosphate dehydrogenase (NADP), EC 1.1.1.94
   Nicotinamide adenine dinucleotide phosphate + Glycerol 3-phosphate ⇌ Nicotinamide adenine dinucleotide phosphate - reduced + H+ + Dihydroxyacetone phosphate  (cytosol)
   Genes: NRG857_17950

44. Rhamnulose-1-phosphate aldolase, EC 4.1.2.19
   L-Rhamnulose 1-phosphate ⇌ Dihydroxyacetone phosphate + L-Lactaldehyde  (cytosol)
   Genes: NRG857_19475

45. Lactaldehyde dehydrogenase, EC 1.2.1.22
   L-Lactaldehyde + H2O + Nicotinamide adenine dinucleotide → 2 H+ + Nicotinamide adenine dinucleotide - reduced + L-Lactate  (cytosol)
   Genes: NRG857_07005

46. Lacaldehyde reductase (S-propane-1,2-diol forming), EC 1.1.1.77
   H+ + Nicotinamide adenine dinucleotide - reduced + L-Lactaldehyde ⇌ (S)-Propane-1,2-diol + Nicotinamide adenine dinucleotide  (cytosol)
   Genes: NRG857_13710

47. Propanediol dehydratase, EC 4.2.1.28
   (S)-Propane-1,2-diol → Propanal + H2O  (cytosol)
   Genes: NRG857_10165 and NRG857_10160 and NRG857_10170

48. Aldehyde dehydrogenase (propanal, NADP)
   Propanal + H2O + Nicotinamide adenine dinucleotide phosphate → Propionate (n-C3:0) + Nicotinamide adenine dinucleotide phosphate - reduced + 2 H+  (cytosol)
   Genes: NRG857_17850

49. Acetate-CoA ligase (ADP-forming), EC 6.2.1.13
   Propionate (n-C3:0) + Coenzyme A + ATP → Propanoyl-CoA + ADP + Phosphate  (cytosol)
   Genes: NRG857_20380

50. 2-methylcitrate synthase, EC 2.3.3.5
   Propanoyl-CoA + Oxaloacetate + H2O → Coenzyme A + 2-Methylcitrate + H+  (cytosol)
   Genes: NRG857_01630

51. 2-methylcitrate dehydratase, EC 4.2.1.79
   2-Methylcitrate → H2O + cis-2-Methylaconitate  (cytosol)
   Genes: NRG857_01635

52. 2-methylisocitrate dehydratase, EC 4.2.1.99
   cis-2-Methylaconitate + H2O ⇌ methylisocitrate  (cytosol)
   Genes: NRG857_00615

53. Methylisocitrate lyase, EC 4.1.3.30
   methylisocitrate ⇌ Succinate + Pyruvate  (cytosol)
   Genes: NRG857_01625

54. Propanoyl-CoA: succinate CoA-transferase, EC 2.8.3.1
   Succinate + Propanoyl-CoA → Propionate (n-C3:0) + Succinyl-CoA  (cytosol)
   Genes: NRG857_14315

55. Propionate kinase, EC 2.7.2.15
   Propanoyl phosphate + ADP ⇌ Propionate (n-C3:0) + ATP  (cytosol)
   Genes: NRG857_15490

56. Methylmalonyl-CoA mutase
   Succinyl-CoA → (S)-Methylmalonyl-CoA  (cytosol)
   Genes: NRG857_14315

57. Methylmalonyl-CoA mutase, EC 5.4.99.2
   Succinyl-CoA → R Methylmalonyl CoA  (cytosol)
   Genes: NRG857_14315

58. Phosphate acetyltransferase, EC 2.3.1.222, 2.3.1.8
   Phosphate + Propanoyl-CoA → Propanoyl phosphate + Coenzyme A  (cytosol)
   Genes: NRG857_11635

59. S-Propane-1,2-diol facilitated transport
   (S)-Propane-1,2-diol [extracellular] ⇌ (S)-Propane-1,2-diol [cytosol]
   Genes: NRG857_10145

60. Adenosine hydrolase, EC 3.2.2.1, 3.2.2.7, 3.2.2.8
   Adenosine + H2O → Adenine + D-Ribose  (cytosol)
   Genes: NRG857_00145

61. Ribokinase, EC 2.7.1.15
   D-Ribose + ATP → H+ + alpha-D-Ribose 5-phosphate + ADP  (cytosol)
   Genes: NRG857_18685

62. Phosphopentomutase, EC 5.4.2, 5.4.2.2, 5.4.2.7
   alpha-D-Ribose 1-phosphate ⇌ alpha-D-Ribose 5-phosphate  (cytosol)
   Genes: NRG857_16730 or NRG857_22165

63. Ribose 5-phosphate phosphatase
   alpha-D-Ribose 5-phosphate + H2O → Phosphate + D-Ribose  (cytosol)
   Genes: NRG857_03685

64. Alcohol dehydrogenase (glycerol), EC 1.1.1.21, 1.1.1.72
   H+ + Nicotinamide adenine dinucleotide - reduced + D-Glyceraldehyde ⇌ Glycerol + Nicotinamide adenine dinucleotide  (cytosol)
   Genes: NRG857_01685

65. Glycerol dehydrogenase, EC 1.1.1.6
   Glycerol + Nicotinamide adenine dinucleotide → H+ + Dihydroxyacetone + Nicotinamide adenine dinucleotide - reduced  (cytosol)
   Genes: NRG857_19715

66. Dihydroxyacetone phosphotransferase, EC 2.7.1.121
   Dihydroxyacetone + Phosphoenolpyruvate → Pyruvate + Dihydroxyacetone phosphate  (cytosol)
   Genes: NRG857_06150 and NRG857_06145 and NRG857_06140 and NRG857_12110 and NRG857_12115

67. Glycerol kinase, EC 2.7.1.30
   Glycerol + ATP → H+ + ADP + Glycerol 3-phosphate  (cytosol)
   Genes: NRG857_19600

68. Glycerol-3-phosphatase, EC 3.1.3.2, 3.1.3.21
   H2O + Glycerol 3-phosphate → Glycerol + Phosphate  (cytosol)
   Genes: NRG857_03685

69. Aldehyde dehydrogenase (butanal, NAD)
   Nicotinamide adenine dinucleotide + H2O + Butanal → Butyrate (n-C4:0) + 2 H+ + Nicotinamide adenine dinucleotide - reduced  (cytosol)

70. Acetyl-CoA:butyrate-CoA transferase, EC 2.8.3.8
   Acetyl-CoA + Butyrate (n-C4:0) → Butanoyl-CoA + Acetate  (cytosol)
   Genes: NRG857_11270 and NRG857_11275

71. Allose kinase, EC 2.7.1.55
   D-Allose + ATP → D-Allose 6-phosphate + ADP + H+  (cytosol)
   Genes: NRG857_20490

72. Allose 6-phosphate isomerase, EC 5.3.1.6
   D-Allose 6-phosphate ⇌ Allulose 6-phosphate  (cytosol)
   Genes: NRG857_20520

73. Allantoate amidohydrolase, EC 3.5.3.9
   2 H+ + 2 H2O + Allantoate → (-)-Ureidoglycolate + CO2 + 2 Ammonium  (cytosol)
   Genes: NRG857_02440

74. Ureidoglycolate dehydrogenase, EC 1.1.1.154, 1.1.1.350
   Nicotinamide adenine dinucleotide + (-)-Ureidoglycolate → Oxalureate + H+ + Nicotinamide adenine dinucleotide - reduced  (cytosol)
   Genes: NRG857_02445

75. Altronate hydrolase, EC 4.2.1.7
   D-Altronate → 2-Dehydro-3-deoxy-D-gluconate + H2O  (cytosol)
   Genes: NRG857_15385

76. 2-dehydro-3-deoxygluconokinase, EC 2.7.1.178, 2.7.1.45
   2-Dehydro-3-deoxy-D-gluconate + ATP → H+ + ADP + 2-Dehydro-3-deoxy-D-gluconate 6-phosphate  (cytosol)
   Genes: NRG857_17520

77. L-arabinose isomerase, EC 5.3.1.4, 5.3.1.5
   L-Arabinose ⇌ L-Ribulose  (cytosol)
   Genes: NRG857_00320

78. L-ribulokinase (L-ribulose), EC 2.7.1.16
   L-Ribulose + ATP → H+ + ADP + L-Ribulose 5-phosphate  (cytosol)
   Genes: NRG857_00325

79. L-ribulose-phosphate 4-epimerase, EC 5.1.3.4
   L-Ribulose 5-phosphate ⇌ D-Xylulose 5-phosphate  (cytosol)
   Genes: NRG857_21335 or NRG857_17845 or NRG857_00315

80. L-ascorbate 6-phosphate lactonase, EC 3.1.1, 3.1.1.-
   L-ascorbate-6-phosphate + H2O → H+ + 3-keto-L-gulonate-6-phosphate  (cytosol)
   Genes: NRG857_21305

81. 3-keto-L-gulonate 6-phosphate decarboxylase, EC 4.1.1.85
   3-keto-L-gulonate-6-phosphate + H+ → CO2 + L-Xylulose 5-phosphate  (cytosol)
   Genes: NRG857_21325 or NRG857_17835

82. L-xylulose 5-phosphate 3-epimerase, EC 5.-.-.-, 5.1.3.22
   L-Xylulose 5-phosphate → L-Ribulose 5-phosphate  (cytosol)
   Genes: NRG857_21330

83. Cytidine hydrolase, EC 3.2.2.3, 3.2.2.8
   H2O + Cytidine → Cytosine + D-Ribose  (cytosol)
   Genes: NRG857_10975 or NRG857_02935 or NRG857_00145

84. 2,3-diaminopropionate amonnia lyase, EC 4.3.1.15
   H2O + 2,3-diaminopropionate → Pyruvate + 2 Ammonium  (cytosol)
   Genes: NRG857_14090

85. Diacetylchitobiose-6-phosphate hydrolase
   H2O + diacetylchitobiose-6-phosphate → N-Acetyl-D-glucosamine + N-Acetyl-D-glucosamine 6-phosphate  (cytosol)
   Genes: NRG857_08685

86. Dihydropteridine reductase, EC 1.5.1.34
   3 H+ + Nicotinamide adenine dinucleotide phosphate - reduced + 6,7-Dihydropteridine → 5,6,7,8-tetrahydropteridine + Nicotinamide adenine dinucleotide phosphate  (cytosol)
   Genes: NRG857_02600 Closed in the default model.

87. Dihydropteridine reductase (NADH), EC 1.5.1.34
   3 H+ + Nicotinamide adenine dinucleotide - reduced + 6,7-Dihydropteridine → Nicotinamide adenine dinucleotide + 5,6,7,8-tetrahydropteridine  (cytosol)
   Genes: NRG857_02600 Closed in the default model.

88. 2,5-diketo-D-gluconate reductase
   Nicotinamide adenine dinucleotide phosphate - reduced + H+ + 2,5-diketo-D-gluconate → 2-Dehydro-L-gulonate + Nicotinamide adenine dinucleotide phosphate  (cytosol)
   Genes: NRG857_01030 or NRG857_14935

89. 2-Dehydro-L-gulonate reductase to gluconate (NADH)
   H+ + 2-Dehydro-L-gulonate + Nicotinamide adenine dinucleotide - reduced → Nicotinamide adenine dinucleotide + D-Gluconate  (cytosol)
   Genes: NRG857_17690

90. 5-dehydro-D-gluconate reductase, EC 1.1.1, 1.1.1.69
   5-Dehydro-D-gluconate + H+ + Nicotinamide adenine dinucleotide phosphate - reduced ⇌ D-Gluconate + Nicotinamide adenine dinucleotide phosphate  (cytosol)
   Genes: NRG857_21695

91. Gluconokinase, EC 2.7.1.12
   D-Gluconate + ATP → H+ + ADP + 6-Phospho-D-gluconate  (cytosol)
   Genes: NRG857_21705 or NRG857_17050

92. 2-Dehydro-L-gulonate reductase to gluconate (NADPH)
   Nicotinamide adenine dinucleotide phosphate - reduced + H+ + 2-Dehydro-L-gulonate → D-Gluconate + Nicotinamide adenine dinucleotide phosphate  (cytosol)
   Genes: NRG857_17690

93. 2-dehydro-L-gulonate reductase (NADH)
   H+ + 2-Dehydro-L-gulonate + Nicotinamide adenine dinucleotide - reduced → Nicotinamide adenine dinucleotide + L-Idonate  (cytosol)
   Genes: NRG857_17690

94. L-idonate 5-dehydrogenase, EC 1.1.1.264, 1.1.1.366
   5-Dehydro-D-gluconate + H+ + Nicotinamide adenine dinucleotide - reduced ⇌ Nicotinamide adenine dinucleotide + L-Idonate  (cytosol)
   Genes: NRG857_21700

95. 2-dehydro-L-gulonate reductase (NADPH)
   Nicotinamide adenine dinucleotide phosphate - reduced + H+ + 2-Dehydro-L-gulonate → L-Idonate + Nicotinamide adenine dinucleotide phosphate  (cytosol)
   Genes: NRG857_17690

96. 2,5-diketo-D-gluconate reductase (NADH)
   2,5-diketo-D-gluconate + H+ + Nicotinamide adenine dinucleotide - reduced → 5-Dehydro-D-gluconate + Nicotinamide adenine dinucleotide  (cytosol)
   Genes: NRG857_17690

97. L-indonate 5-dehydrogenase (NADP), EC 1.1.1.264
   5-Dehydro-D-gluconate + Nicotinamide adenine dinucleotide phosphate - reduced + H+ → L-Idonate + Nicotinamide adenine dinucleotide phosphate  (cytosol)
   Genes: NRG857_21700

98. 2,5-diketo-D-gluconate reductase (NADPH), EC 1.1.1, 1.1.1.215
   Nicotinamide adenine dinucleotide phosphate - reduced + H+ + 2,5-diketo-D-gluconate → 5-Dehydro-D-gluconate + Nicotinamide adenine dinucleotide phosphate  (cytosol)
   Genes: NRG857_17690

99. 2,3 dioxo-L-gulonate reductase, EC 1.1.1.130
   2,3-Dioxo-L-gulonate + H+ + Nicotinamide adenine dinucleotide - reduced → 3-Dehydro-L-gulonate + Nicotinamide adenine dinucleotide  (cytosol)
   Genes: NRG857_17800

100. 3-keto-L-gulonate kinase, EC 2.7.1.53
   3-Dehydro-L-gulonate + ATP → H+ + ADP + 3-keto-L-gulonate-6-phosphate  (cytosol)
   Genes: NRG857_17830

101. D(-)-tartrate dehydratase, EC 4.2.1.81
   D-tartrate → Oxaloacetate + H2O  (cytosol)
   Genes: NRG857_08075

102. L-fucose isomerase, EC 5.3.1.3
   L-Fucose ⇌ L-fuculose  (cytosol)
   Genes: NRG857_13725

103. L-fuculokinase, EC 2.7.1.51
   L-fuculose + ATP → H+ + ADP + L-Fuculose 1-phosphate  (cytosol)
   Genes: NRG857_13730

104. Malate decarboxylating oxidoreductase (decarboxylating), EC 1.1.1.83
   Nicotinamide adenine dinucleotide + D-Malate → Nicotinamide adenine dinucleotide - reduced + CO2 + Pyruvate  (cytosol)
   Genes: dmlA

105. Fructose-1-phosphate kinase, EC 2.7.1.56
   ATP + D-Fructose 1-phosphate → H+ + ADP + D-Fructose 1,6-bisphosphate  (cytosol)
   Genes: NRG857_11005

106. Glycerol-2-phosphate phosphatase, EC 3.1.3.19
   Glycerol 2-phosphate + H2O → Glycerol + Phosphate  (cytosol)
   Genes: NRG857_12605

107. Glycerol 2-phosphate phosphatase (periplasmic), EC 3.1.3.19
   H2O + Glycerol 2-phosphate → Glycerol + Phosphate  (periplasm)
   Genes: NRG857_20300

108. Galactarate dehydratase, EC 4.2.1.42
   D-Galactarate → 5-Dehydro-4-deoxy-D-glucarate + H2O  (cytosol)
   Genes: NRG857_15535

109. 5-dehydro-4-deoxyglucarate aldolase, EC 4.1.2.20
   5-Dehydro-4-deoxy-D-glucarate → Pyruvate + 2-Hydroxy-3-oxopropanoate  (cytosol)
   Genes: NRG857_15525

110. Hydroxypyruvate isomerase, EC 5.3.1.22
   Hydroxypyruvate ⇌ 2-Hydroxy-3-oxopropanoate  (cytosol)
   Genes: NRG857_02405

111. Tartronate semialdehyde reductase, EC 1.1.1, 1.1.1.60
   2-Hydroxy-3-oxopropanoate + Nicotinamide adenine dinucleotide - reduced + H+ ⇌ (R)-Glycerate + Nicotinamide adenine dinucleotide  (cytosol)
   Genes: NRG857_02410 or NRG857_15520

112. L-galactonate oxidoreductase, EC 1.1.1.
   Nicotinamide adenine dinucleotide + L-Galactonate → Nicotinamide adenine dinucleotide - reduced + D-Tagaturonate + H+  (cytosol)
   Genes: NRG857_22035

113. Glucuronate isomerase (D-galacturonate), EC 5.3.1.12
   D-Galacturonate ⇌ D-Tagaturonate  (cytosol)
   Genes: NRG857_15390

114. Tagaturonate reductase, EC 1.1.1.58
   Nicotinamide adenine dinucleotide + D-Altronate ⇌ H+ + Nicotinamide adenine dinucleotide - reduced + D-Tagaturonate  (cytosol)
   Genes: NRG857_07510

115. Galactonate dehydratase, EC 4.2.1.140, 4.2.1.6
   D-Galactonate → 2-Dehydro-3-deoxy-D-galactonate + H2O  (cytosol)
   Genes: NRG857_18390

116. 2-dehydro-3-deoxygalactonokinase, EC 2.7.1.178, 2.7.1.58
   2-Dehydro-3-deoxy-D-galactonate + ATP → H+ + ADP + 2-Dehydro-3-deoxy-D-galactonate 6-phosphate  (cytosol)
   Genes: NRG857_18400

117. Aldose-1-epimerase, EC 5.1.3.3
   beta D-Galactose → D-Galactose  (periplasm)
   Genes: NRG857_03345

118. A-galactosidase (melibiose), EC 3.2.1.22
   H2O + Melibiose → D-Glucose + D-Galactose  (cytosol)
   Genes: NRG857_20665

119. Galactokinase, EC 2.7.1.6
   D-Galactose + ATP ⇌ H+ + ADP + alpha-D-Galactose 1-phosphate  (cytosol)
   Genes: NRG857_10400 or NRG857_03350

120. Glucarate dehydratase, EC 4.2.1.40
   D-Glucarate → 5-Dehydro-4-deoxy-D-glucarate + H2O  (cytosol)
   Genes: NRG857_13650 or NRG857_13645

121. Galactitol-1-phosphate dehydrogenase, EC 1.1.1.251, 1.1.1.
   Nicotinamide adenine dinucleotide + Galactitol 1-phosphate ⇌ H+ + D-Tagatose 6-phosphate + Nicotinamide adenine dinucleotide - reduced  (cytosol)
   Genes: NRG857_10615

122. Phosphofructokinase, EC 2.7.1.11, 2.7.1.144, 2.7.1.56
   ATP + D-Tagatose 6-phosphate → H+ + D-Tagatose 1,6-biphosphate + ADP  (cytosol)
   Genes: NRG857_19550

123. Glucuronate isomerase (D-glucuronate), EC 5.3.1.12
   D-Glucuronate ⇌ D-Fructuronate  (cytosol)
   Genes: NRG857_15390

124. Mannonate oxidoreductase, EC 1.1.1.57
   Nicotinamide adenine dinucleotide + D-Mannonate ⇌ H+ + Nicotinamide adenine dinucleotide - reduced + D-Fructuronate  (cytosol)
   Genes: NRG857_21805

125. Hydroxypyruvate reductase (NADH), EC 1.1.1.26, 1.1.1.29, 1.1.1.81
   Hydroxypyruvate + Nicotinamide adenine dinucleotide - reduced + H+ → (R)-Glycerate + Nicotinamide adenine dinucleotide  (cytosol)
   Genes: NRG857_04980 or NRG857_17690

126. Hydroxypyruvate reductase (NADPH), EC 1.1.1, 1.1.1.79, 1.1.1.81
   Nicotinamide adenine dinucleotide phosphate - reduced + H+ + Hydroxypyruvate → (R)-Glycerate + Nicotinamide adenine dinucleotide phosphate  (cytosol)
   Genes: NRG857_04980 or NRG857_17690

127. Acetyl-CoA:hexanoate-CoA transferase, EC 2.8.3.8
   Acetyl-CoA + Hexanoate (n-C6:0) → Hexanoyl-CoA (n-C6:0CoA) + Acetate  (cytosol)
   Genes: NRG857_11270 and NRG857_11275

128. B-galactosidase, EC 3.2.1.108, 3.2.1.23
   H2O + Lactose → D-Glucose + D-Galactose  (cytosol)
   Genes: NRG857_01665

129. B-galactosidase, EC 3.2.1.108, 3.2.1.23
   H2O + Lactose → D-Glucose + D-Galactose  (periplasm)
   Genes: NRG857_10820

130. Lyxose isomerase, EC 5.3.1.-
   L-Lyxose → L-Xylulose  (cytosol)
   Genes: NRG857_19480

131. L-xylulokinase, EC 2.7.1.53
   L-Xylulose + ATP → H+ + ADP + L-Xylulose 5-phosphate  (cytosol)
   Genes: NRG857_00325 or NRG857_17830

132. D-mannonate hydrolyase, EC 4.2.1.8
   D-Mannonate → 2-Dehydro-3-deoxy-D-gluconate + H2O  (cytosol)
   Genes: NRG857_21800

133. 2-Oxobutanoate formate lyase, EC 2.3.1, 2.3.1.54
   Coenzyme A + 2-Oxobutanoate → Propanoyl-CoA + Formate  (cytosol)
   Genes: ((NRG857_04105 and NRG857_15485) and NRG857_12810) or (NRG857_04105 and NRG857_15485) or (NRG857_04105 and NRG857_15485)

134. Formyl-CoA Transferase, EC 2.8.3.16
   Formyl-CoA + Oxalate ⇌ Formate + Oxalyl-CoA  (cytosol)
   Genes: NRG857_11930

135. Oxalyl-CoA decarboxylase, EC 4.1.1.8
   Oxalyl-CoA + H+ → Formyl-CoA + CO2  (cytosol)
   Genes: NRG857_11925

136. Phosphoglycolate phosphatase, EC 3.1.3.18
   2-Phosphoglycolate + H2O → Glycolate + Phosphate  (cytosol)
   Genes: NRG857_16755

137. Glycolate oxidase
   Ubiquinone-8 + Glycolate → Glyoxylate + Ubiquinol-8  (cytosol)
   Genes: NRG857_14750 and NRG857_14740 and NRG857_14745

138. Glycolate oxidase
   Menaquinone 8 + Glycolate → Menaquinol 8 + Glyoxylate  (cytosol)
   Genes: NRG857_14750 and NRG857_14740 and NRG857_14745

139. Glycolate oxidase
   2-Demethylmenaquinone 8 + Glycolate → Glyoxylate + 2-Demethylmenaquinol 8  (cytosol)
   Genes: NRG857_14750 and NRG857_14740 and NRG857_14745

140. Phytase (periplasm)
   6 H2O + myo-Inositol hexakisphosphate → myo-Inositol + 6 Phosphate  (periplasm)
   Genes: NRG857_04465

141. Phosphomannomutase, EC 5.4.2.8
   D-Mannose 1-phosphate ⇌ D-Mannose 6-phosphate  (cytosol)
   Genes: NRG857_10415

142. Mannose 6-phosphate phosphatase
   H2O + D-Mannose 6-phosphate → D-Mannose + Phosphate  (cytosol)
   Genes: NRG857_03685

143. Hexokinase (D-mannose:ATP), EC 2.7.1.1, 2.7.1.7
   D-Mannose + ATP → ADP + D-Mannose 6-phosphate + H+  (cytosol)

144. Phosphopentomutase 2 (deoxyribose), EC 5.4.2.7
   2-Deoxy-D-ribose 1-phosphate ⇌ 2-Deoxy-D-ribose 5-phosphate  (cytosol)
   Genes: NRG857_22165

145. Deoxyribose-phosphate aldolase, EC 4.1.2.4
   2-Deoxy-D-ribose 5-phosphate → Acetaldehyde + Glyceraldehyde 3-phosphate  (cytosol)
   Genes: NRG857_22155

146. Aldehyde dehydrogenase (acetaldehyde, NADP), EC 1.2.1.-, 1.2.1.4, 1.2.1.5
   H2O + Nicotinamide adenine dinucleotide phosphate + Acetaldehyde → Nicotinamide adenine dinucleotide phosphate - reduced + 2 H+ + Acetate  (cytosol)
   Genes: NRG857_17850

147. Ribose 1-phosphokinase
   alpha-D-Ribose 1-phosphate + ATP → H+ + D-Ribose 1,5-bisphosphate + ADP  (cytosol)

148. Ribose-1,5-bisphosphokinase, EC 2.7.4.23
   D-Ribose 1,5-bisphosphate + ATP → 5-Phospho-alpha-D-ribose 1-diphosphate + ADP  (cytosol)
   Genes: NRG857_20540

149. Ribose 5-phosphate phosphatase
   H2O + alpha-D-Ribose 5-phosphate → D-Ribose + Phosphate  (periplasm)
   Genes: NRG857_20300

150. L-rhamnose isomerase, EC 5.3.1.14
   L-Rhamnose ⇌ L-Rhamnulose  (cytosol)
   Genes: NRG857_19480

151. Rhamnulokinase, EC 2.7.1.5
   L-Rhamnulose + ATP → L-Rhamnulose 1-phosphate + ADP + H+  (cytosol)
   Genes: NRG857_19485

152. L(+)-tartrate dehydratase, EC 4.2.1.32
   L-tartrate → Oxaloacetate + H2O  (cytosol)
   Genes: NRG857_15245 and NRG857_15250

153. Taurine dioxygenase, EC 1.14.11.17
   Taurine + 2-Oxoglutarate + O2 → Aminoacetaldehyde + H+ + CO2 + Succinate + Sulfite  (cytosol)
   Genes: NRG857_01730

154. Alpha,alpha-trehalase (periplasm), EC 3.2.1.28
   Trehalose + H2O → 2 D-Glucose  (periplasm)
   Genes: NRG857_06135

155. UDP-N-acetyl-D-galactosamine pyrophosphohydrolase (periplasm), EC 3.6.1.45
   UDP-N-acetyl-D-galactosamine + H2O → 2 H+ + N-Acetyl-D-galactosamine 1-phosphate + UMP  (periplasm)
   Genes: NRG857_02275

156. N-acetyl-D-galactosamine 1-phosphatase (periplasm), EC 3.1.3.10
   N-Acetyl-D-galactosamine 1-phosphate + H2O → N-Acetyl-D-galactosamine + Phosphate  (periplasm)

157. UDP-N-acetyl-D-glucosamine pyrophosphohydrolase (periplasm), EC 3.6.1.45
   H2O + UDP-N-acetyl-D-glucosamine → N-Acetyl-D-glucosamine 1-phosphate + 2 H+ + UMP  (periplasm)
   Genes: NRG857_02275

158. N-acetyl-D-glucosamine 1-phosphatase (periplasm), EC 3.1.3.10
   H2O + N-Acetyl-D-glucosamine 1-phosphate → Phosphate + N-Acetyl-D-glucosamine  (periplasm)

159. UDPgalactose pyrophosphohydrolase, EC 3.6.1.45
   UDPgalactose + H2O → 2 H+ + alpha-D-Galactose 1-phosphate + UMP  (periplasm)
   Genes: NRG857_02275

160. D-galactose 1-phosphatase, EC 3.1.3.94
   alpha-D-Galactose 1-phosphate + H2O → D-Galactose + Phosphate  (periplasm)
   Genes: NRG857_04860

161. UDPglucose pyrophosphohydrolase, EC 3.6.1.45, 3.6.1.8, 3.6.1.9
   UDPglucose + H2O → 2 H+ + D-Glucose 1-phosphate + UMP  (periplasm)
   Genes: NRG857_02275

162. UDP-D-glucuronate pyrophosphohydrolase (periplasm)
   H2O + UDP-D-glucuronate → 2 H+ + D-Glucuronate 1-phosphate + UMP  (periplasm)
   Genes: NRG857_02275

163. Glucuronate 1-phosphate phosphatase (periplasm)
   D-Glucuronate 1-phosphate + H2O → Phosphate + D-Glucuronate  (periplasm)

164. Uridine hydrolase, EC 3.2.2.3
   Uridine + H2O → D-Ribose + Uracil  (cytosol)
   Genes: NRG857_10975 or NRG857_02935 or NRG857_00145

165. Xylose isomerase, EC 5.3.1.5
   D-Xylose ⇌ D-Xylulose  (cytosol)
   Genes: NRG857_17750

166. Xylulokinase, EC 2.7.1.17
   ATP + D-Xylulose → H+ + ADP + D-Xylulose 5-phosphate  (cytosol)
   Genes: NRG857_00325 or NRG857_17745

167. D Tagatose 1 phosphate kinase
   ATP + D-Tagatose-1-phosphate → H+ + D-Tagatose 1,6-biphosphate + ADP  (cytosol)
   Genes: NRG857_08635

168. ARGD
   H2O + L-Arginine → Ammonium + L-Citrulline  (cytosol)
   Genes: NRG857_21625

169. Chitobiose-6-phosphate hydrolase
   H2O + chitobiose-6-phosphate → N-Acetyl-D-glucosamine + N-Acetyl-D-glucosamine 6-phosphate  (cytosol)
   Genes: NRG857_08685 Closed in the default model.

170. Salicin hydrolase, EC 3.2.1.21
   H2O + Salicin → 2 Hydroxymethyl phenol + D-Glucose  (cytosol)
   Genes: NRG857_07565

171. Cellobiose hydrolase, EC 3.2.1.86
   Cellobiose 6 phosphate → D-Glucose 6-phosphate + D-Glucose  (cytosol)
   Genes: NRG857_07565

172. Cellobiose hydrolase, EC 3.2.1.21, 3.2.1.74
   Cellobiose → 2 D-Glucose  (cytosol)
   Genes: NRG857_07565

173. L-fucose isomerase, EC 5.3.1.3
   D-Arabinose ⇌ D-Ribulose  (cytosol)
   Genes: NRG857_13725

174. Galactosamine-6-phosphate isomerase
   N Acetyl D galactosamine 6 phosphate → D-Tagatose 6-phosphate  (cytosol)
   Genes: NRG857_15610